Glutamate metabolism in Achromobacter
Subsystem of Fig3A_workspace (cristalzucsd/Achromobacter_xylosoxidans), a genome-scale metabolic model of Achromobacter. It holds 8 reactions and 10 genes.
The model file names no subsystems; reactions are grouped by the subsystem or pathway that their identifiers have in BiGG, VMH, KEGG or MetaCyc, so a group may be only a fragment of its pathway.

1. Glutaminase (R_GLUNpp), EC 1.4.1.13, 1.4.7.1, 3.5.1.2, 3.5.1.38, 4.3.3.6, 6.3.4.2, 6.3.5.2, 6.3.5.4, 6.3.5.5
   L-Glutamine + H2O → L-Glutamate + Ammonium  (periplasm)
   Genes: G_fig_222_273_peg_6055 [fig_222_273_peg_6055]

2. UDP N acetylglucosamine diphosphorylase (R_UDPACGLP), EC 2.7.7.23
   N-Acetyl-D-glucosamine 1-phosphate + H+ + UTP ⇌ Diphosphate + UDP-N-acetyl-D-galactosamine  (cytosol)

3. Glutamine synthetase (R_GLNS), EC 6.3.1.2
   ATP + L-Glutamate + Ammonium → ADP + L-Glutamine + H+ + Phosphate  (cytosol)
   Genes: G_fig_222_273_peg_3202 [fig_222_273_peg_3202] or G_fig_222_273_peg_6044 [fig_222_273_peg_6044]

4. Glutaminase (R_GLUN), EC 1.4.1.13, 1.4.7.1, 3.5.1.2, 3.5.1.38, 4.3.3.6, 6.3.4.2, 6.3.5.2, 6.3.5.4, 6.3.5.5
   L-Glutamine + H2O → L-Glutamate + Ammonium  (cytosol)
   Genes: G_fig_222_273_peg_1034 [fig_222_273_peg_1034]

5. Glutamate dehydrogenase  NAD (R_GLUDxi), EC 1.4.1.2, 1.4.1.3, 1.4.1.4
   L-Glutamate + H2O + NAD+ ⇌ 2-Oxoglutarate + H+ + NADH + Ammonium  (cytosol)
   Genes: G_fig_222_273_peg_2695 [fig_222_273_peg_2695] or G_fig_222_273_peg_5782 [fig_222_273_peg_5782]

6. Glutamate dehydrogenase (NADP) (R_GLUDy), EC 1.4.1.13, 1.4.1.3, 1.4.1.4
   L-Glutamate + H2O + NADP+ ⇌ 2-Oxoglutarate + H+ + NADPH + Ammonium  (cytosol)
   Genes: G_fig_222_273_peg_2695 [fig_222_273_peg_2695] or G_fig_222_273_peg_5782 [fig_222_273_peg_5782]

7. Glutamate synthase  NADH2 (R_GLUSx), EC 1.4.1.14
   2-Oxoglutarate + L-Glutamine + H+ + NADH → 2 L-Glutamate + NAD+  (cytosol)
   Genes: G_fig_222_273_peg_245 [fig_222_273_peg_245] and G_fig_222_273_peg_246 [fig_222_273_peg_246]

8. Glutamate synthase (NADPH) (R_GLUSy), EC 1.4.1.13
   2-Oxoglutarate + L-Glutamine + H+ + NADPH → 2 L-Glutamate + NADP+  (cytosol)
   Genes: G_fig_222_273_peg_1691 [fig_222_273_peg_1691] or G_fig_222_273_peg_246 [fig_222_273_peg_246] or G_fig_222_273_peg_5226 [fig_222_273_peg_5226] or (G_fig_222_273_peg_245 [fig_222_273_peg_245] and G_fig_222_273_peg_246 [fig_222_273_peg_246])

Genes: G_fig_222_273_peg_3202, G_fig_222_273_peg_6044, G_fig_222_273_peg_2695, G_fig_222_273_peg_5782, G_fig_222_273_peg_1034, G_fig_222_273_peg_6055, G_fig_222_273_peg_245, G_fig_222_273_peg_246, G_fig_222_273_peg_1691, G_fig_222_273_peg_5226